# Pantothenate and CoA biosynthesis - Clostridium sp. SY8519
KEGG pathway cls00770
Organism: Clostridium sp. SY8519 (Prokaryotes > Bacteria > Clostridia > Clostridium)
Derived from the reference map by orthology, which does not show that the pathway is active here.
Class: Metabolism > Metabolism of cofactors and vitamins

[Pantothenate biosynthesis, valine/L-aspartate => pantothenate (module M00119, complete in this genome)]
(1) L-Valine <=> 3-Methyl-2-oxobutanoic acid. L-Valine + 2-Oxoglutarate <=> 3-Methyl-2-oxobutanoic acid + L-Glutamate (R01214, EC 2.6.1.42). Catalysed by branched-chain amino acid aminotransferase: CXIVA_16530.
(2) 3-Methyl-2-oxobutanoic acid => 2-Dehydropantoate. 5,10-Methylenetetrahydrofolate + 3-Methyl-2-oxobutanoic acid + H2O <=> Tetrahydrofolate + 2-Dehydropantoate (R01226, EC 2.1.2.11). Catalysed by 3-methyl-2-oxobutanoate hydroxymethyltransferase: CXIVA_22130.
(3) 2-Dehydropantoate <=> (R)-Pantoate. (R)-Pantoate + NADP+ <=> 2-Dehydropantoate + NADPH + H+ (R02472, EC 1.1.1.169). Catalysed by 2-dehydropantoate 2-reductase: CXIVA_11110, CXIVA_10620.
(4) New starting compound: L-Aspartate => beta-Alanine. L-Aspartate <=> beta-Alanine + CO2 (R00489, EC 4.1.1.11). Catalysed by aspartate 1-decarboxylase: CXIVA_22150.
(5) (R)-Pantoate + beta-Alanine => Pantothenate. ATP + (R)-Pantoate + beta-Alanine <=> AMP + Diphosphate + Pantothenate (R02473, EC 6.3.2.1). Catalysed by pantoate--beta-alanine ligase: CXIVA_22140.

[Coenzyme A biosynthesis, pantothenate => CoA (module M00120, complete in this genome)]
(1) Pantothenate => D-4'-Phosphopantothenate. ATP + Pantothenate <=> ADP + D-4'-Phosphopantothenate (R03018, EC 2.7.1.33). Catalysed by type III pantothenate kinase: CXIVA_07530.
(2) D-4'-Phosphopantothenate => (R)-4'-Phosphopantothenoyl-L-cysteine. CTP + D-4'-Phosphopantothenate + L-Cysteine <=> CMP + Diphosphate + (R)-4'-Phosphopantothenoyl-L-cysteine (R04231, EC 6.3.2.5). Catalysed by phosphopantothenoylcysteine decarboxylase / phosphopantothenate---cysteine ligase: Dfp (CXIVA_22160).
(3) (R)-4'-Phosphopantothenoyl-L-cysteine => Pantetheine 4'-phosphate. (R)-4'-Phosphopantothenoyl-L-cysteine <=> Pantetheine 4'-phosphate + CO2 (R03269, EC 4.1.1.36). Catalysed by phosphopantothenoylcysteine decarboxylase / phosphopantothenate---cysteine ligase: Dfp.
(4) Pantetheine 4'-phosphate <=> Dephospho-CoA. ATP + Pantetheine 4'-phosphate <=> Diphosphate + Dephospho-CoA (R03035, EC 2.7.7.3). Catalysed by pantetheine-phosphate adenylyltransferase: CXIVA_22860.
(5) Dephospho-CoA => CoA. ATP + Dephospho-CoA <=> ADP + CoA (R00130, EC 2.7.1.24). Catalysed by dephospho-CoA kinase: CXIVA_20550.

[Pyrimidine degradation, uracil => beta-alanine, thymine => 3-aminoisobutanoate (module M00046, partly present)]
(1) Uracil <=> 5,6-Dihydrouracil. 5,6-Dihydrouracil + NAD+ <=> Uracil + NADH + H+ (R00977, EC 1.3.1.1). Catalysed by dihydropyrimidine dehydrogenase (NAD+) subunit PreA: CXIVA_03300.
(2) 5,6-Dihydrouracil => 3-Ureidopropionate. 5,6-Dihydrouracil + H2O <=> 3-Ureidopropionate (R02269, EC 3.5.2.2). Catalysed by dihydropyrimidinase: PyrC_(BS) (CXIVA_19160), PyrC_(BS) (CXIVA_03310).
(3) 3-Ureidopropionate => beta-Alanine. 3-Ureidopropionate + H2O <=> beta-Alanine + CO2 + Ammonia (R00905, EC 3.5.1.6). Catalysed by beta-ureidopropionase / N-carbamoyl-L-amino-acid hydrolase: CXIVA_03290.
(4) New starting compound: Thymine => (R)-5,6-Dihydrothymine. (R)-5,6-Dihydrothymine + NAD+ <=> Thymine + NADH + H+ (R11026, EC 1.3.1.1). Catalysed by dihydropyrimidine dehydrogenase (NAD+) subunit PreA: CXIVA_03300.
(5) (R)-5,6-Dihydrothymine => (R)-3-Ureidoisobutyrate. (R)-5,6-Dihydrothymine + H2O <=> (R)-3-Ureidoisobutyrate (R03055, EC 3.5.2.2). Catalysed by dihydropyrimidinase: PyrC_(BS).
(6) (R)-3-Ureidoisobutyrate => (R)-3-Amino-2-methylpropanoate. (R)-3-Ureidoisobutyrate + H2O <=> (R)-3-Amino-2-methylpropanoate + CO2 + Ammonia (R04666, EC 3.5.1.6). Catalysed by beta-ureidopropionase / N-carbamoyl-L-amino-acid hydrolase: CXIVA_03290.

[Further reactions]
* 3-Aminopropanal => beta-Alanine. 3-Aminopropanal + NAD+ + H2O <=> beta-Alanine + NADH + H+ (R00904, EC 1.2.1.3). Catalysed by aldehyde dehydrogenase (NAD+): CXIVA_06100.
* CoA + Apo-[acyl-carrier protein] => Acyl-carrier protein + Adenosine 3',5'-bisphosphate. CoA + Apo-[acyl-carrier protein] <=> Adenosine 3',5'-bisphosphate + Acyl-carrier protein (R01625, EC 2.7.8.-). Catalysed by 4'-phosphopantetheinyl transferase: Sfp_(BS) (CXIVA_08900).
* Pyruvate => (S)-2-Acetolactate. (S)-2-Acetolactate + CO2 <=> 2 Pyruvate (R00226, EC 2.2.1.6). Catalysed by acetolactate synthase I/II/III large subunit: CXIVA_16510, CXIVA_21870; acetolactate synthase I/III small subunit: IlvH (CXIVA_16520), CXIVA_24100.
* (S)-2-Acetolactate => (R)-2,3-Dihydroxy-3-methylbutanoate. (R)-2,3-Dihydroxy-3-methylbutanoate + NADP+ <=> (S)-2-Acetolactate + NADPH + H+ (R04439, EC 1.1.1.86). Catalysed by ketol-acid reductoisomerase: IlvC (CXIVA_24090).
* (R)-2,3-Dihydroxy-3-methylbutanoate => 3-Methyl-2-oxobutanoic acid. (R)-2,3-Dihydroxy-3-methylbutanoate <=> 3-Methyl-2-oxobutanoic acid + H2O (R04441, EC 4.2.1.9). Catalysed by dihydroxy-acid dehydratase: CXIVA_21860.
* Pantetheine => Pantetheine 4'-phosphate. ATP + Pantetheine <=> ADP + Pantetheine 4'-phosphate (R02971, EC 2.7.1.33). Catalysed by type III pantothenate kinase: CXIVA_07530.
* N-((R)-Pantothenoyl)-L-cysteine => (R)-4'-Phosphopantothenoyl-L-cysteine. ATP + N-((R)-Pantothenoyl)-L-cysteine <=> ADP + (R)-4'-Phosphopantothenoyl-L-cysteine (R04391, EC 2.7.1.33). Catalysed by type III pantothenate kinase: CXIVA_07530.

[Compounds on the reference map, across all species]
CoA; Pyruvate; L-Aspartate; Adenosine 3',5'-bisphosphate; L-Cysteine; beta-Alanine; Uracil; 3-Methyl-2-oxobutanoic acid; L-Valine; Acyl-carrier protein; 5,6-Dihydrouracil; (R)-Pantoate; Spermine; Pantetheine; Pantothenate; Dephospho-CoA; 2-Dehydropantoate; (R)-4-Dehydropantoate; (R)-3,3-Dimethylmalate; Pantetheine 4'-phosphate; 3-Ureidopropionate; D-4'-Phosphopantothenate; Apo-[acyl-carrier protein]; N-((R)-Pantothenoyl)-L-cysteine; (R)-2,3-Dihydroxy-3-methylbutanoate; (R)-4'-Phosphopantothenoyl-L-cysteine; 3-Aminopropanal; Pantothenol; (S)-2-Acetolactate; (R)-4-Phosphopantoate

[Modules complete in this genome]
* Valine/isoleucine biosynthesis, pyruvate => valine / 2-oxobutanoate => isoleucine (M00019)
* Pantothenate biosynthesis, valine/L-aspartate => pantothenate (M00119)
* Coenzyme A biosynthesis, pantothenate => CoA (M00120)

[Related pathways]
* Glycolysis / Gluconeogenesis; Pyrimidine metabolism; Alanine, aspartate and glutamate metabolism; Cysteine and methionine metabolism; Arginine and proline metabolism; beta-Alanine metabolism; Propanoate metabolism
